Lactobacillus sp. HMSC24D01 (Tjmoutinho/Lactobacillus): Valine, leucine and isoleucine biosynthesis
Organism: Lactobacillus sp. HMSC24D01
6 reactions and 4 genes.
The model file names no subsystems; reactions are grouped by the subsystem or pathway that their identifiers have in BiGG, VMH, KEGG or MetaCyc, so a group may be only a fragment of its pathway.

- 3-Isopropylmalate ⇌ H2O + 2-Isopropylmaleate in the cytosol. 3-Isopropylmalate hydro-lyase (EC 4.2.1.33), encoded by 1581062_._3_._peg_._451 or 1581062_._3_._peg_._450 or (1581062_._3_._peg_._450 and 1581062_._3_._peg_._451).
- 2-Isopropylmalate ⇌ H2O + 2-Isopropylmaleate in the cytosol. 2-Isopropylmalate hydro-lyase (EC 4.2.1.33), encoded by 1581062_._3_._peg_._451 or 1581062_._3_._peg_._450 or (1581062_._3_._peg_._450 and 1581062_._3_._peg_._451).
- NAD + 3-Isopropylmalate ⇌ NADH + H+ + 2-isopropyl-3-oxosuccinate in the cytosol. 3-Isopropylmalate:NAD+ oxidoreductase (EC 1.1.1.85), encoded by 1581062_._3_._peg_._449 or 1581062_._3_._peg_._449.
- H+ + 2-isopropyl-3-oxosuccinate → CO2 + 4MOP in the cytosol. 2-Oxo-4-methyl-3-carboxypentanoate decarboxylation, encoded by 1581062_._3_._peg_._449.
- 2,3-Dihydroxy-3-methylvalerate → H2O + 3MOP in the cytosol. (R)-2,3-Dihydroxy-3-methylpentanoate hydro-lyase (EC 4.2.1.9), encoded by 1581062_._3_._peg_._445.
- NADH + CO2 + 2-Oxobutyrate ⇌ NAD + D-erythro-3-Methylmalate in the cytosol. (2R,3S)-3-methylmalate:NAD+ oxidoreductase (EC 1.1.1.85), encoded by 1581062_._3_._peg_._449.